# Nucleotide metabolism - Argentina anserina (silverweed cinquefoil)
KEGG pathway aans01232
Organism: Argentina anserina (silverweed cinquefoil) (Eukaryotes > Plants > Eudicots > Rose family)
The steps and any description are KEGG's general ones. This genome's genes are matched to them by orthology.
Only part of this genome's gene assignments is listed here.
Class: Pathway map

[Pyrimidine deoxyribonucleotide biosynthesis, UDP => dTTP (module M00938, complete in this genome)]
(1) UDP <=> dUDP. dUDP + Thioredoxin disulfide + H2O <=> Thioredoxin + UDP (R02018, EC 1.17.4.1). Catalysed by ribonucleoside-diphosphate reductase subunit M1: 126799017.
(2) dUDP <=> dUTP. ATP + dUDP <=> ADP + dUTP (R02331, EC 2.7.4.6). Catalysed by nucleoside-diphosphate kinase: 126795069, 126796351, 126801651.
(3) dUTP => dUMP. dUTP + H2O <=> dUMP + Diphosphate (R02100, EC 3.6.1.23). Catalysed by dUTP diphosphatase: 126784766.
(4) dUMP => dTMP. dUMP + 5,10-Methylenetetrahydrofolate <=> Dihydrofolate + dTMP (R02101, EC 2.1.1.45). Catalysed by dihydrofolate reductase / thymidylate synthase: 126782357.
(5) dTMP => dTDP. ATP + dTMP <=> ADP + dTDP (R02094, EC 2.7.4.9). Catalysed by dTMP kinase: 126799436.
(6) dTDP <=> dTTP. ATP + dTDP <=> ADP + dTTP (R02093, EC 2.7.4.6). Catalysed by nucleoside-diphosphate kinase: 126795069, 126796351, 126801651.

[Guanine ribonucleotide biosynthesis, IMP => GDP,GTP (module M00050, complete in this genome)]
(1) IMP => Xanthosine 5'-phosphate. IMP + NAD+ + H2O <=> Xanthosine 5'-phosphate + NADH + H+ (R01130, EC 1.1.1.205). Catalysed by IMP dehydrogenase: 126788679.
(2) Xanthosine 5'-phosphate => GMP. ATP + Xanthosine 5'-phosphate + Ammonia <=> AMP + Diphosphate + GMP (R01230, EC 6.3.5.2). Catalysed by GMP synthase (glutamine-hydrolysing): 126794347. Alternatively: ATP + Xanthosine 5'-phosphate + L-Glutamine + H2O <=> AMP + Diphosphate + GMP + L-Glutamate (R01231, EC 6.3.5.2). Catalysed by GMP synthase (glutamine-hydrolysing): 126794347.
(3) GMP <=> GDP. ATP + GMP <=> ADP + GDP (R00332, EC 2.7.4.8). Catalysed by guanylate kinase: 126798072.
(4) GDP <=> GTP. ATP + GDP <=> ADP + GTP (R00330, EC 2.7.4.6). Catalysed by nucleoside-diphosphate kinase: 126795069, 126796351, 126801651.

[Pyrimidine ribonucleotide biosynthesis, UMP => UDP/UTP,CDP/CTP (module M00052, complete in this genome)]
(1) UMP <=> UDP. ATP + UMP <=> ADP + UDP (R00158, EC 2.7.4.22). Catalysed by uridylate kinase: 126794827.
(2) UDP <=> UTP. ATP + UDP <=> ADP + UTP (R00156, EC 2.7.4.6). Catalysed by nucleoside-diphosphate kinase: 126795069, 126796351, 126801651.
(3) UTP => CTP. ATP + UTP + Ammonia <=> ADP + Orthophosphate + CTP (R00571, EC 6.3.4.2). Catalysed by CTP synthase: 126789351. Alternatively: ATP + UTP + L-Glutamine + H2O <=> ADP + Orthophosphate + CTP + L-Glutamate (R00573, EC 6.3.4.2). Catalysed by CTP synthase: 126789351.
(4) CTP <=> CDP. ATP + CDP <=> ADP + CTP (R00570, EC 2.7.4.6). Catalysed by nucleoside-diphosphate kinase: 126795069, 126796351, 126801651.

[Adenine ribonucleotide biosynthesis, IMP => ADP,ATP (module M00049, complete in this genome)]
(1) IMP => N6-(1,2-Dicarboxyethyl)-AMP. GTP + IMP + L-Aspartate <=> GDP + Orthophosphate + N6-(1,2-Dicarboxyethyl)-AMP (R01135, EC 6.3.4.4). Catalysed by adenylosuccinate synthase: 126798327.
(2) N6-(1,2-Dicarboxyethyl)-AMP => AMP. N6-(1,2-Dicarboxyethyl)-AMP <=> Fumarate + AMP (R01083, EC 4.3.2.2). Catalysed by adenylosuccinate lyase: 126793756.
(3) AMP <=> ADP. ATP + AMP <=> 2 ADP (R00127, EC 2.7.4.3). Catalysed by adenylate kinase: 126794920.
(4) ADP <=> ATP. ATP + NDP <=> ADP + Nucleoside triphosphate (R00331, EC 2.7.4.6). Catalysed by nucleoside-diphosphate kinase: 126795069, 126796351, 126801651.

[Deoxyribonucleotide biosynthesis, ADP/GDP/CDP/UDP => dATP/dGTP/dCTP/dUTP (module M00053, partly present)]
(1) ADP => dADP. dADP + Thioredoxin disulfide + H2O <=> Thioredoxin + ADP (R02017, EC 1.17.4.1). Catalysed by ribonucleoside-diphosphate reductase subunit M1: 126799017.
(2) dADP <=> dATP. ATP + dADP <=> ADP + dATP (R01137, EC 2.7.4.6). Catalysed by nucleoside-diphosphate kinase: 126795069, 126796351, 126801651.
(3) New starting compound: GDP => dGDP. dGDP + Thioredoxin disulfide + H2O <=> GDP + Thioredoxin (R02019, EC 1.17.4.1). Catalysed by ribonucleoside-diphosphate reductase subunit M1: 126799017.
(4) dGDP <=> dGTP. ATP + dGDP <=> ADP + dGTP (R01857, EC 2.7.4.6). Catalysed by nucleoside-diphosphate kinase: 126795069, 126796351, 126801651.
(5) New starting compound: CDP => dCDP. dCDP + Thioredoxin disulfide + H2O <=> Thioredoxin + CDP (R02024, EC 1.17.4.1). Catalysed by ribonucleoside-diphosphate reductase subunit M1: 126799017.
(6) dCDP <=> dCTP. ATP + dCDP <=> ADP + dCTP (R02326, EC 2.7.4.6). Catalysed by nucleoside-diphosphate kinase: 126795069, 126796351, 126801651.
(7) New starting compound: UDP <=> dUDP. Reaction R02018 (126799017), as in step 1 of module M00938.
(8) dUDP <=> dUTP. Reaction R02331 (126795069, 126796351, 126801651), as in step 2 of module M00938.

[Further reactions]
- AMP => IMP. AMP + H2O <=> IMP + Ammonia (R00181, EC 3.5.4.6). Catalysed by AMP deaminase: 126798391.
- Hypoxanthine => Xanthine. Hypoxanthine + NAD+ + H2O <=> Xanthine + NADH + H+ (R01768, EC 1.17.1.4). Catalysed by xanthine dehydrogenase/oxidase: 126786572.
- Hypoxanthine => Xanthine. Hypoxanthine + Oxygen + H2O <=> Xanthine + Hydrogen peroxide (R01769, EC 1.17.3.2). Catalysed by xanthine dehydrogenase/oxidase: 126786572.
- ADP => AMP. ADP + H2O <=> AMP + Orthophosphate (R00122, EC 3.6.1.5). Catalysed by apyrase: 126789944; apyrase: 126782344.
- Adenine <=> AMP. AMP + Diphosphate <=> Adenine + 5-Phospho-alpha-D-ribose 1-diphosphate (R00190, EC 2.4.2.7). Catalysed by adenine phosphoribosyltransferase: 126782010, 126784830.
- Hypoxanthine => IMP. IMP + Diphosphate <=> Hypoxanthine + 5-Phospho-alpha-D-ribose 1-diphosphate (R01132, EC 2.4.2.8). Catalysed by hypoxanthine phosphoribosyltransferase: 126785411.
- GDP => GMP. GDP + H2O <=> GMP + Orthophosphate (R00328, EC 3.6.1.5). Catalysed by apyrase: 126789944; apyrase: 126782344.
- Guanine => GMP. GMP + Diphosphate <=> Guanine + 5-Phospho-alpha-D-ribose 1-diphosphate (R01229, EC 2.4.2.8). Catalysed by hypoxanthine phosphoribosyltransferase: 126785411.
- dGMP <=> dGDP. ATP + dGMP <=> ADP + dGDP (R02090, EC 2.7.4.8). Catalysed by guanylate kinase: 126798072.
- CDP => CMP. CDP + H2O <=> CMP + Orthophosphate (R00514, EC 3.6.1.5). Catalysed by apyrase: 126789944; apyrase: 126782344.
- Uracil => UMP. UMP + Diphosphate <=> Uracil + 5-Phospho-alpha-D-ribose 1-diphosphate (R00966, EC 2.4.2.9). Catalysed by uracil phosphoribosyltransferase: 126800424.
- Uridine => UMP. ATP + Uridine <=> ADP + UMP (R00964, EC 2.7.1.48). Catalysed by uridine kinase: 126796439.
- Uridine => UMP. GTP + Uridine <=> GDP + UMP (R00968, EC 2.7.1.48). Catalysed by uridine kinase: 126796439.
- Cytidine => CMP. ATP + Cytidine <=> ADP + CMP (R00513, EC 2.7.1.48). Catalysed by uridine kinase: 126796439.
- Cytidine => CMP. GTP + Cytidine <=> GDP + CMP (R00517, EC 2.7.1.48). Catalysed by uridine kinase: 126796439.
- Cytidine => Uridine. Cytidine + H2O <=> Uridine + Ammonia (R01878, EC 3.5.4.5). Catalysed by cytidine deaminase: 126790095.
- dCTP => dCMP. dCTP + H2O <=> dCMP + Diphosphate (R01668, EC 3.6.1.12). Catalysed by dCTP diphosphatase: 126783477.
- dCMP => dUMP. dCMP + H2O <=> dUMP + Ammonia (R01663, EC 3.5.4.12). Catalysed by dCMP deaminase: 126790350.
- dUMP => dUDP. ATP + dUMP <=> ADP + dUDP (R02098, EC 2.7.4.9). Catalysed by dTMP kinase: 126799436.
- Deoxycytidine => Deoxyuridine. Deoxycytidine + H2O <=> Deoxyuridine + Ammonia (R02485, EC 3.5.4.5). Catalysed by cytidine deaminase: 126790095.
- dTDP => dTMP. dTDP + H2O <=> dTMP + Orthophosphate (R02092, EC 3.6.1.5). Catalysed by apyrase: 126789944; apyrase: 126782344.
- dTTP => dTDP. dTTP + H2O <=> dTDP + Orthophosphate (R02095, EC 3.6.1.5). Catalysed by apyrase: 126789944; apyrase: 126782344.
- dTTP => dTMP. dTTP + H2O <=> dTMP + Diphosphate (R11323, EC 3.6.1.9). Catalysed by ectonucleotide pyrophosphatase/phosphodiesterase family member 1/3: 126798922, 126798930.
- Xanthine => Xanthosine 5'-phosphate. Xanthosine 5'-phosphate + Diphosphate <=> Xanthine + 5-Phospho-alpha-D-ribose 1-diphosphate (R02142, EC 2.4.2.8). Catalysed by hypoxanthine phosphoribosyltransferase: 126785411.
- ATP => ADP. ATP + H2O <=> ADP + Orthophosphate (R00086, EC 3.6.1.15, 3.6.1.5). Catalysed by apyrase: 126789944; nucleoside-triphosphatase: 126790811; apyrase: 126782344.
- ATP => AMP. ATP + H2O <=> AMP + Diphosphate (R00087, EC 3.6.1.9). Catalysed by ectonucleotide pyrophosphatase/phosphodiesterase family member 1/3: 126798922, 126798930.
- GTP => GDP. GTP + H2O <=> GDP + Orthophosphate (R00335, EC 3.6.1.5). Catalysed by apyrase: 126789944; apyrase: 126782344.
- GTP => GMP. GTP + H2O <=> GMP + Diphosphate (R00426, EC 3.6.1.9). Catalysed by ectonucleotide pyrophosphatase/phosphodiesterase family member 1/3: 126798922, 126798930.
- UTP => UDP. UTP + H2O <=> UDP + Orthophosphate (R00159, EC 3.6.1.5). Catalysed by apyrase: 126789944; apyrase: 126782344.
- UTP => UMP. UTP + H2O <=> UMP + Diphosphate (R00662, EC 3.6.1.9). Catalysed by ectonucleotide pyrophosphatase/phosphodiesterase family member 1/3: 126798922, 126798930.
- CTP => CMP. CTP + H2O <=> CMP + Diphosphate (R00515, EC 3.6.1.9). Catalysed by ectonucleotide pyrophosphatase/phosphodiesterase family member 1/3: 126798922, 126798930.
- CTP => CDP. CTP + H2O <=> CDP + Orthophosphate (R00569, EC 3.6.1.5). Catalysed by apyrase: 126789944; apyrase: 126782344.
- XTP => Xanthosine 5'-phosphate. XTP + H2O <=> Xanthosine 5'-phosphate + Diphosphate (R02720, EC 3.6.1.66). Catalysed by XTP/dITP diphosphohydrolase: 126790787.
- dIDP <=> dITP. ATP + dIDP <=> ADP + dITP (R03530, EC 2.7.4.6). Catalysed by nucleoside-diphosphate kinase: 126795069, 126796351, 126801651.
- dITP => 2'-Deoxyinosine 5'-phosphate. dITP + H2O <=> 2'-Deoxyinosine 5'-phosphate + Diphosphate (R03531, EC 3.6.1.66). Catalysed by XTP/dITP diphosphohydrolase: 126790787.
- ITP => IDP. ITP + H2O <=> IDP + Orthophosphate (R00719, EC 3.6.1.5). Catalysed by apyrase: 126789944; apyrase: 126782344.
- IDP <=> ITP. ATP + IDP <=> ADP + ITP (R00722, EC 2.7.4.6). Catalysed by nucleoside-diphosphate kinase: 126795069, 126796351, 126801651.
- IDP => IMP. IDP + H2O <=> IMP + Orthophosphate (R00961, EC 3.6.1.5). Catalysed by apyrase: 126789944; apyrase: 126782344.
- dAMP <=> dADP. ATP + dAMP <=> ADP + dADP (R01547, EC 2.7.4.3). Catalysed by adenylate kinase: 126794920.

[Modules complete in this genome]
- Adenine ribonucleotide biosynthesis, IMP => ADP,ATP (M00049)
- Guanine ribonucleotide biosynthesis, IMP => GDP,GTP (M00050)
- Pyrimidine ribonucleotide biosynthesis, UMP => UDP/UTP,CDP/CTP (M00052)
- Pyrimidine deoxyribonucleotide biosynthesis, UDP => dTTP (M00938)
